One subsystem of SRR9205683.asm1 (Gibbons-Lab/2021_microbiome_course_data), a genome-scale metabolic model of an organism or community that the file does not name: 6 reactions and 4 genes.
The model file names no subsystems; reactions are grouped by the subsystem or pathway that their identifiers have in BiGG, VMH, KEGG or MetaCyc, so a group may be only a fragment of its pathway.

- 2,3-Dihydrodipicolinate + H+ + Nicotinamide adenine dinucleotide - reduced → Nicotinamide adenine dinucleotide + 2,3,4,5-Tetrahydrodipicolinate in the cytosol. Dihydrodipicolinate reductase (NADH) reversible (EC 1.3.1.26), encoded by k141_57_186.
- Acetyl-CoA + H2O + 2,3,4,5-Tetrahydrodipicolinate ⇌ Coenzyme A + N-Acetyl-L-2-amino-6-oxopimelate in the cytosol. L-2,3,4,5-tetrahydrodipicolinate N2-acetyltransferase (EC 2.3.1.-, 2.3.1.89), encoded by k141_88_70.
- L-Glutamate + N-Acetyl-L-2-amino-6-oxopimelate ⇌ 2-Oxoglutarate + N6-Acetyl-LL-2,6-diaminoheptanedioate in the cytosol. E N-acetyl-L,L-diaminopimelate aminotransferase (EC 2.6.1.-), encoded by k141_62_150.
- Acetyl-CoA + 2-Oxoglutarate + H2O + 2 H+ ⇌ Coenzyme A + 2 Hydroxybutane 1 2 4 tricarboxylate C7H7O7 in the cytosol. AACT, encoded by k141_15_2.
- 2 Hydroxybutane 1 2 4 tricarboxylate C7H7O7 ⇌ Homoisocitrate C7H7O7 in the cytosol. HCITI, no gene assigned.
- Homoisocitrate C7H7O7 + Nicotinamide adenine dinucleotide ⇌ 2 Oxoadipate + CO2 + 3 H+ + Nicotinamide adenine dinucleotide - reduced in the cytosol. HICITD, encoded by k141_15_2.

Genes: k141_15_2, k141_62_150, k141_57_186, k141_88_70

Subsystem: Lysine biosynthesis